Fatty Acid Degradation in Porphyromonas gingivalis 381
Subsystem of 1403335.5 (emmamglass/PATHGENN), a genome-scale metabolic model of Porphyromonas gingivalis 381. It holds 5 reactions and 5 genes.
The model file names no subsystems; reactions are grouped by the subsystem or pathway that their identifiers have in BiGG, VMH, KEGG or MetaCyc, so a group may be only a fragment of its pathway.
Gene identifiers with a prefix, such as fnu:FN1424, appear to be sequence matches in KEGG and can belong to other species.

reaction | equation | compartment | EC | gene rule | PMID
rxn31412_c: Butanoyl-CoA:oxygen 2-oxidoreductase | FAD + Butyryl-CoA <=> Crotonyl-CoA + FADH2 | cytosol | 1.3.3.6, 1.3.8.1, 1.3.99.- | fnu:FN1424 or lbj:LBJ_1648 or ctc:CTC_01387 or pgn:PGN_1172 | -
rxn34630_c: Probable Enoyl-Coa Hydratase/Isomerase | H2O + Crotonyl-CoA <=> (S)-3-Hydroxybutyryl-CoA | cytosol | 4.2.1.-, 4.2.1.17, 4.2.1.55 | pgn:PGN_1175 | -
rxn31441_c: Lauroyl-CoA:(acceptor) 2,3-oxidoreductase | (2E)-Dodecenoyl-CoA + FADH2 => Lauroyl-CoA + FAD | cytosol | 1.3.3.6, 1.3.99.-, 1.3.99.13 | lbj:LBJ_1648 | -
rxn31439_c: Octanoyl-CoA:oxygen 2-oxidoreductase | (2E)-Octenoyl-CoA + FADH2 => Octanoyl-CoA + FAD | cytosol | 1.3.3.6, 1.3.99.-, 1.3.99.13 | lbj:LBJ_1648 | -
rxn31451_c: Decanoyl-CoA:(acceptor) 2,3-oxidoreductase | (2E)-Decenoyl-CoA + FADH2 => Decanoyl-CoA + FAD | cytosol | 1.3.3.6, 1.3.99.-, 1.3.99.13 | lbj:LBJ_1648 | -

Genes: fnu:FN1424, lbj:LBJ_1648, ctc:CTC_01387, pgn:PGN_1172, pgn:PGN_1175